KBase model GCF_000412695.1: Taurine and hypotaurine metabolism
Organism: Metapseudomonas resinovorans NBRC 106553
3 reactions and 4 genes.
The model file names no subsystems; reactions are grouped by the subsystem or pathway that their identifiers have in BiGG, VMH, KEGG or MetaCyc, so a group may be only a fragment of its pathway.

- ATP + Acetate <-> ADP + Acetylphosphate in the cytosol. ATP:acetate phosphotransferase (EC 2.7.2.1, 2.7.2.15), encoded by PCA10_RS23740.
- Phosphate + Acetyl-CoA <-> CoA + Acetylphosphate in the cytosol. acetyl-CoA:phosphate acetyltransferase (EC 2.3.1.8), encoded by PCA10_RS23745.
- O2 + 2-Oxoglutarate + Taurine -> CO2 + Succinate + Sulfite + Aminoacetaldehyde in the cytosol. Taurine, 2-oxoglutarate:O2 oxidoreductase (sulfite-forming) (EC 1.14.11.17), encoded by PCA10_RS13645 and PCA10_RS01050.

Genes: PCA10_RS23740, PCA10_RS23745, PCA10_RS13645, PCA10_RS01050